Cardiolipin Biosynthesis CL(a-13:0/17:0/17:0/18:2(9Z,11Z)) (SMP0302218)

Organism: Mus musculus
Category: Metabolite Pathway / Metabolic

Description
Cardiolipin (CL) is an important component of the inner mitochondrial membrane where it constitutes about 20% of the total lipid composition. It is essential for the optimal function of numerous enzymes that are involved in mitochondrial energy metabolism (Wikipedia). Cardiolipin biosynthesis occurs mainly in the mitochondria, but there also exists an alternative synthesis route for CDP-diacylglycerol that takes place in the endoplasmic reticulum. This second route may supplement this pathway. All membrane-localized enzymes are coloured dark green in the image. First, dihydroxyacetone phosphate (or glycerone phosphate) from glycolysis is used by the cytosolic enzyme glycerol-3-phosphate dehydrogenase [NAD(+)] to synthesize sn-glycerol 3-phosphate. Second, the mitochondrial outer membrane enzyme glycerol-3-phosphate acyltransferase esterifies an acyl-group to the sn-1 position of sn-glycerol 3-phosphate to form 1-acyl-sn-glycerol 3-phosphate (lysophosphatidic acid or LPA). Third, the enzyme 1-acyl-sn-glycerol-3-phosphate acyltransferase converts LPA into phosphatidic acid (PA or 1,2-diacyl-sn-glycerol 3-phosphate) by esterifying an acyl-group to the sn-2 position of the glycerol backbone. PA is then transferred to the inner mitochondrial membrane to continue cardiolipin synthesis. Fourth, magnesium-dependent phosphatidate cytidylyltransferase catalyzes the conversion of PA into CDP-diacylglycerol. Fifth, CDP-diacylglycerol--glycerol-3-phosphate 3-phosphatidyltransferase synthesizes phosphatidylglycerophosphate (PGP). Sixth, phosphatidylglycerophosphatase and protein-tyrosine phosphatase dephosphorylates PGP to form phosphatidylglycerol (PG). Last, cardiolipin synthase catalyzes the synthesis of cardiolipin by transferring a phosphatidyl group from a second CDP-diacylglycerol to PG. It requires a divalent metal cation cofactor.

References
PMID 3027100, PMID 3755721, PMID 3015943, PMID 1721057, PMID 16682971, PMID 16141072